Glutamate metabolism in an organism or community that the file does not name
Subsystem of coefficient_update (AzizBenA/iABA974_SoF1_GEM), a genome-scale metabolic model of an organism or community that the file does not name. It holds 6 reactions and 11 genes.
The model file names no subsystems; reactions are grouped by the subsystem or pathway that their identifiers have in BiGG, VMH, KEGG or MetaCyc, so a group may be only a fragment of its pathway.

1. UDP N acetylglucosamine diphosphorylase, EC 2.7.7.23
   N-Acetyl-D-glucosamine 1-phosphate + H+ + UTP ⇌ Diphosphate + UDP-N-acetyl-D-galactosamine  (cytosol)
   Genes: AAFOLC_15715

2. Glutamine synthetase, EC 6.3.1.2
   ATP + L-Glutamate + Ammonium → ADP + L-Glutamine + H+ + Phosphate  (cytosol)
   Genes: AAFOLC_08495 or AAFOLC_10265 or AAFOLC_16635

3. Glutaminase, EC 1.4.1.13, 1.4.7.1, 3.5.1.2, 3.5.1.38, 4.3.3.6, 6.3.4.2, 6.3.5.2, 6.3.5.4, 6.3.5.5
   L-Glutamine + H2O → L-Glutamate + Ammonium  (cytosol)
   Genes: AAFOLC_08880 or AAFOLC_16655 or AAFOLC_18880

4. Glutamate dehydrogenase  NAD, EC 1.4.1.2, 1.4.1.3, 1.4.1.4
   L-Glutamate + H2O + Nicotinamide adenine dinucleotide ⇌ 2-Oxoglutarate + H+ + Nicotinamide adenine dinucleotide - reduced + Ammonium  (cytosol)
   Genes: AAFOLC_21310

5. Glutamate synthase  NADH2, EC 1.4.1.14
   2-Oxoglutarate + L-Glutamine + H+ + Nicotinamide adenine dinucleotide - reduced → 2 L-Glutamate + Nicotinamide adenine dinucleotide  (cytosol)
   Genes: AAFOLC_21165 and AAFOLC_21170

6. Glutamate synthase (NADPH), EC 1.4.1.13
   2-Oxoglutarate + L-Glutamine + H+ + Nicotinamide adenine dinucleotide phosphate - reduced → 2 L-Glutamate + Nicotinamide adenine dinucleotide phosphate  (cytosol)
   Genes: AAFOLC_08500 or (AAFOLC_21165 and AAFOLC_21170)

Genes: AAFOLC_08495, AAFOLC_10265, AAFOLC_16635, AAFOLC_21310, AAFOLC_08880, AAFOLC_16655, AAFOLC_18880, AAFOLC_21165, AAFOLC_21170, AAFOLC_08500, AAFOLC_15715